A KEGG organism pathway
Organism: Campylobacter fetus subsp. fetus 04/554 (Prokaryotes > Bacteria > Campylobacterota > Campylobacter)
Derived from the reference map by orthology, which does not show that the pathway is active here.

Interactions and regulation (reference wiring, genes placed by orthology):
* cheA activates cheY, cheB' and cheV by phosphorylation.
* cheB' activates and inhibits CFF04554_0065 [mcp] group (CFF04554_0065 [mcp], CFF04554_0186 [mcp], CFF04554_0191 [mcp], CFF04554_0322 [mcp], CFF04554_0557 [mcp], CFF04554_1030 [mcp], CFF04554_1255 [mcp], CFF04554_1326 [mcp], CFF04554_1327 [mcp], CFF04554_1699 [mcp]) by demethylation.
* CFF04554_0065 [mcp] group activates the complex of cheW + cheA.
* cheY acts indirectly on the complex of fliN/fliY + fliM + fliG.
* The complex of fliN/fliY + fliM + fliG acts indirectly on the complex of motA + motB.
* cheR activates and inhibits CFF04554_0065 [mcp] group by methylation.
* fliN/fliY inhibits cheY by dephosphorylation.

Genes:
* CFF04554_0065: 4HB_MCP sensor-containing MCP-domain signal transduction protein [K03406]
* CFF04554_0186: major facilitator superfamily transporter [K03406]
* CFF04554_0191: Cache1 sensor-containing MCP-domain signal transduction protein [K03406]
* CFF04554_0322: PAS sensor-containing MCP-domain signal transduction protein [K03406]
* CFF04554_0557: MCP-domain signal transduction protein [K03406]
* CFF04554_1030: MCP-domain signal transduction protein [K03406]
* CFF04554_1255: 4HB_MCP sensor-containing MCP-domain signal transduction protein [K03406]
* CFF04554_1326: Cache1 sensor-containing MCP-domain signal transduction protein [K03406]
* CFF04554_1327: Cache1 sensor-containing MCP-domain signal transduction protein [K03406]
* CFF04554_1699: Cache1 sensor-containing MCP-domain signal transduction protein [K03406]
* cheA (CFF04554_0331): chemotaxis sensory histidine kinase [K03407; EC 2.7.13.3]
* cheW (CFF04554_0332): purine-binding chemotaxis protein CheW [K03408]
* cheY (CFF04554_1366): chemotaxis regulatory protein [K03413]
* cheB' (CFF04554_0811): MCP protein-glutamate methylesterase [K03412; EC 3.1.1.61, 3.5.1.44]
* cheV (CFF04554_0330): chemotaxis signal transduction protein CheV [K03415]
* cheR (CFF04554_0810): MCP protein methyltransferase [K00575; EC 2.1.1.80]
* fliG (CFF04554_0266): flagellar motor switch protein FliG [K02410]
* fliM (CFF04554_1524): flagellar motor switch protein [K02416]
* fliN (CFF04554_0355): flagellar motor switch protein [K02417]
* fliY (CFF04554_1525): flagellar motor switch protein [K02417]
* motA (CFF04554_0230): flagellar motor protein [K02556]
* motB (CFF04554_0231): flagellar motor protein [K02557]

This pathway is Bacterial chemotaxis - Campylobacter fetus subsp. fetus 04/554.
KEGG pathway cft02030
Class: Cellular Processes > Cell motility
